starch biosynthesis in Turicibacter sanguinis
Subsystem of Generated by homology with MetaCyc database (JunGeng/Microbiota-D3), a genome-scale metabolic model of Turicibacter sanguinis. It holds 3 reactions and 4 genes.

1. ADP-glucose pyrophosphorylase;glucose 1-phosphate adenylyltransferase;glucose-1-phosphate adenylyltransferase, EC 2.7.7.27
   ATP + alpha-D-glucopyranose 1-phosphate + H+ → ADP-alpha-D-glucose + diphosphate  (system)
   Genes: WP_055275601.1 or WP_055277643.1
   Rhea 12121; KEGG R00948

2. phosphoglucomutase;alpha-phosphoglucomutase, EC 5.4.2.2
   alpha-D-glucopyranose 1-phosphate ⇌ D-glucose-6-phosphate  (system)
   Genes: WP_055277560.1
   Rhea 23539; KEGG R00959

3. phosphohexose isomerase;phosphoglucose isomerase;glucose-6-phosphate isomerase;Glucose-6-phosphate isomerase;glucose 6-phosphate isomerase, EC 5.3.1.9
   D-glucose-6-phosphate ⇌ beta-D-fructofuranose 6-phosphate  (system)
   Genes: WP_055244682.1
   Rhea 11819; KEGG R00771